1287308.0 (lanl/friendlyNets): Tyrosine metabolism
Organism: Mesorhizobium sp. LSHC440B00
10 reactions and 11 genes.
The model file names no subsystems; reactions are grouped by the subsystem or pathway that their identifiers have in BiGG, VMH, KEGG or MetaCyc, so a group may be only a fragment of its pathway.

1. Homogentisate:oxygen 1,2-oxidoreductase (decyclizing), EC 1.13.11.5
   Homogentisate + O2 -> 4-Maleylacetoacetate + H+  (cytosol)
   Genes: ESX23347.1

2. 3,4-Dihydroxyphenylacetate:oxygen 2,3-oxidoreductase (decyclizing), EC 1.13.11.15
   Homoprotocatechuate + O2 -> 5-Carboxymethyl-2-hydroxymuconic semialdehyde + H+  (cytosol)
   Genes: ESX28902.1

3. 5-carboxymethyl-2-hydroxymuconic-semialdehyde:NAD+ oxidoreductase, EC 1.1.1.312, 1.2.1.45, 1.2.1.60
   H2O + NAD + 5-Carboxymethyl-2-hydroxymuconic semialdehyde -> NADH + 2 H+ + 5-Carboxymethyl-2-hydroxymuconate  (cytosol)
   Genes: ESX28901.1

4. 5-Carboxymethyl-2-hydroxymuconate delta2,delta4-2-oxo,delta3-isomerase, EC 5.3.3.10
   5-Carboxymethyl-2-hydroxymuconate <-> 5-Carboxy-2-oxohept-3-enedioate  (cytosol)
   Genes: ESX28900.1

5. 5-Oxopent-3-ene-1,2,5-tricarboxylate carboxy-lyase, EC 4.1.1.68
   H+ + 5-Carboxy-2-oxohept-3-enedioate -> CO2 + 2-Hydroxyhepta-2,4-dienedioate  (cytosol)
   Genes: ESX28903.1 or ESX28903.1

6. rxn02885, EC 5.3.2.M1, 5.3.3.-
   2-Hydroxyhepta-2,4-dienedioate -> 2-Oxohept-3-enedioate  (cytosol)
   Genes: ESX28903.1

7. 4-fumarylacetoacetate fumarylhydrolase, EC 3.7.1.2
   H+ + Fumarate + Acetoacetate <-> Fumarylacetoacetate + H2O  (cytosol)
   Genes: ESX29108.1 or ESX29798.1 or ESX23349.1

8. L-tyrosine carboxy-lyase (tyramine-forming), EC 4.1.1.25, 4.1.1.28
   H+ + L-Tyrosine -> Tyramine + CO2  (cytosol)
   Genes: ESX32157.1 or ESX31369.1

9. rxn02883, EC 4.2.1.-
   2,4-Dihydroxyhept-2-enedioate -> H2O + 2-Oxohept-3-enedioate  (cytosol)
   Genes: ESX28904.1

10. 3,4-Dihydroxy-L-phenylalanine carboxy-lyase, EC 4.1.1.25, 4.1.1.28
   L-Dopa + H+ -> Dopamine + CO2  (cytosol)
   Genes: ESX32157.1 or ESX31369.1